Path2Models BMID000000140590: Glutathione metabolism
Organism: Methylobacterium extorquens (strain CM4 / NCIMB 13688)
14 reactions and 31 genes.
The model assigns no subsystems; reactions are grouped by the KEGG pathway of their KEGG reaction, so a group may be only a fragment of its pathway. Arrows are two-way because the pipeline did not curate directions.

1. D-glucose-6-phosphate:NADP+ 1-oxidoreductase, EC 1.1.1.49
   H(+) + 6-O-phosphono-D-glucono-1,5-lactone + NADPH <-> NADP(+) + beta-D-glucose 6-phosphate(2-)  (intracellular)
   Genes: Mchl_0480 or Mchl_1794 or Mchl_2746
   KEGG R00835, R02736

2. 6-phospho-D-gluconate:NADP+ 2-oxidoreductase (decarboxylating), EC 1.1.1.-, 1.1.1.44
   CO(2) + D-ribulose 5-phosphate(2-) + NADPH <-> 6-phosphonatooxy-D-gluconate + NADP(+)  (intracellular)
   Genes: Mchl_5293
   KEGG R01528

3. Isocitrate:NADP+ oxidoreductase (decarboxylating), EC 1.1.1.42
   CO(2) + 2-oxoglutarate + NADPH <-> NADP(+) + isocitrate(3-)  (intracellular)
   Genes: Mchl_3463
   KEGG R00267

4. glutathione:NADP+ oxidoreductase, EC 1.6.4.2, 1.8.1.7
   H(+) + glutathione disulfide(2-) + NADPH <-> NADP(+) + 2 glutathione  (intracellular)
   Genes: Mchl_2576
   KEGG R00115

5. glutathione:hydrogen-peroxide oxidoreductase, EC 1.11.1.9
   hydrogen peroxide + 2 glutathione <-> glutathione disulfide(2-) + 2 H2O  (intracellular)
   Genes: Mchl_0360 or Mchl_3277
   KEGG R00274

6. gamma-L-glutamyl-L-cysteine:glycine ligase (ADP-forming), EC 6.3.2.3
   H(+) + glutathione + ADP + phosphate <-> glycine + ATP + L-gamma-glutamyl-L-cysteinate(1-)  (intracellular)
   Genes: Mchl_0901
   KEGG R00497

7. L-glutamate:L-cysteine gamma-ligase (ADP-forming), EC 6.3.2.2
   H(+) + L-gamma-glutamyl-L-cysteinate(1-) + ADP + phosphate <-> ATP + L-cysteine zwitterion + L-glutamate  (intracellular)
   Genes: Mchl_0861
   KEGG R00894

8. L-cysteinylglycine dipeptidase, EC 3.4.11.1, 3.4.11.2, 3.4.11.23, 3.4.13.-, 3.4.13.18, 3.4.13.3
   H2O + L-cysteinylglycine <-> glycine + L-cysteine zwitterion  (intracellular)
   Genes: Mchl_0476 or Mchl_3202 or Mchl_3944
   KEGG R00899

9. R04951, EC 3.4.11.1, 3.4.11.2, 3.4.11.23, 3.4.13.-
   H2O + R-S-Cysteinylglycine <-> S-alkyl-L-cysteine + glycine  (intracellular)
   Genes: Mchl_0476 or Mchl_3202 or Mchl_3944
   KEGG R04951

10. (5-Glutamyl)-peptide:amino-acid 5-glutamyltransferase, EC 2.3.2.2
   H2O + R-S-Glutathione <-> H(+) + R-S-Cysteinylglycine + L-glutamate  (intracellular)
   Genes: Mchl_1157 or Mchl_2090 or Mchl_5336
   KEGG R03916

11. glutathione gamma-glutamylaminopeptidase, EC 2.3.2.2, 3.4.11.4, 3.4.19.13
   H2O + glutathione <-> L-cysteinylglycine + L-glutamate  (intracellular)
   Genes: Mchl_1157 or Mchl_2090 or Mchl_5336
   KEGG R00494

12. glutathione:L-amino-acid 5-glutamyltransferase, EC 2.3.2.2
   H(+) + an L-amino acid + glutathione <-> 5-L-glutamyl amino acid + L-cysteinylglycine  (intracellular)
   Genes: Mchl_1157 or Mchl_2090 or Mchl_5336
   KEGG R01262

13. RX:glutathione R-transferase, EC 2.5.1.18
   hexyl group + R-S-Glutathione <-> glutathione + RX  (intracellular)
   Genes: Mchl_2073 or Mchl_2587 or Mchl_2663 or Mchl_2823 or Mchl_3227 or Mchl_3453 or Mchl_3927 or Mchl_4069 or Mchl_4394 or Mchl_4422 or Mchl_4952 or Mchl_5226 or Mchl_5352
   KEGG R03522

14. L-ornithine carboxy-lyase (putrescine-forming), EC 4.1.1.17
   H(+) + L-ornithinium(1+) <-> putrescine + CO(2)  (intracellular)
   Genes: Mchl_0956 or Mchl_2320
   KEGG R00670